Pathway: One carbon pool by folate - Curtobacterium sp. YC1
KEGG pathway cuy00670
Organism: Curtobacterium sp. YC1 (Prokaryotes > Bacteria > Actinomycetota > Curtobacterium)
Derived from the reference map by orthology, which does not show that the pathway is active here.
Only part of this genome's gene assignments is listed here.
Class: Metabolism > Metabolism of cofactors and vitamins

## Reactions
* Tetrahydrofolate <=> 5,10-Methylenetetrahydrofolate. [Protein]-S8-aminomethyldihydrolipoyllysine + Tetrahydrofolate <=> Dihydrolipoylprotein + 5,10-Methylenetetrahydrofolate + Ammonia (R04125, EC 2.1.2.10). Catalysed by glycine cleavage system T protein (aminomethyltransferase): gcvT (I8920_04035).
* 5,10-Methylenetetrahydrofolate <=> Dihydrofolate. dUMP + 5,10-Methylenetetrahydrofolate <=> Dihydrofolate + dTMP (R02101, EC 2.1.1.45). Catalysed by thymidylate synthase: I8920_05280.
* 5,10-Methenyltetrahydrofolate => Folinic acid. Folinic acid <=> 5,10-Methenyltetrahydrofolate + H2O (R02300, EC 2.1.2.10). Catalysed by glycine cleavage system T protein (aminomethyltransferase): gcvT.
* 5,10-Methenyltetrahydrofolate => Tetrahydrofolate. 5'-Phosphoribosylglycinamide + 5,10-Methenyltetrahydrofolate + H2O <=> 5'-Phosphoribosyl-N-formylglycinamide + Tetrahydrofolate (R04326, EC 2.1.2.2). Catalysed by phosphoribosylglycinamide formyltransferase 1: I8920_14130.
* 10-Formyltetrahydrofolate => Tetrahydrofolate. 10-Formyltetrahydrofolate + H2O <=> Formate + Tetrahydrofolate (R00944, EC 3.5.1.10). Catalysed by formyltetrahydrofolate deformylase: purU (I8920_13995).
* 10-Formyltetrahydrofolate <=> Tetrahydrofolate. 10-Formyltetrahydrofolate + 5'-Phosphoribosylglycinamide <=> Tetrahydrofolate + 5'-Phosphoribosyl-N-formylglycinamide (R04325, EC 2.1.2.2). Catalysed by phosphoribosylglycinamide formyltransferase 1: I8920_14130.
* 10-Formyltetrahydrofolate <=> Tetrahydrofolate. 10-Formyltetrahydrofolate + 1-(5'-Phosphoribosyl)-5-amino-4-imidazolecarboxamide <=> Tetrahydrofolate + 1-(5'-Phosphoribosyl)-5-formamido-4-imidazolecarboxamide (R04560, EC 2.1.2.3). Catalysed by phosphoribosylaminoimidazolecarboxamide formyltransferase / IMP cyclohydrolase: purH (I8920_14125).

## Other genes on the map
* gcvP (I8920_04045): glycine cleavage system P protein (glycine dehydrogenase) [K00281; EC 1.4.4.2]
* lpdA (I8920_07200): dihydrolipoyl dehydrogenase [K00382; EC 1.8.1.4]
* gcvH (I8920_04040): glycine cleavage system H protein [K02437]

## Modules complete in this genome
* Glycine cleavage system (M00621)
